AGORA2 Staphylococcus aureus subsp aureus IS 55: Starch and sucrose metabolism
Organism: Staphylococcus aureus subsp aureus IS 55
5 reactions and 3 genes.

- Water + Sucrose 6-phosphate -> D-Fructose + D-Glucose 6-phosphate in the cytosol. beta-fructofuranosidase (EC 3.2.1.26), no gene assigned.
- Water + Maltose -> 2 D-glucose in the cytosol. Alpha-Glucosidase (EC 3.2.1.20), encoded by IS55_0302.
- Water + Maltose 6-phosphate -> D-Glucose 6-phosphate + D-glucose in the cytosol. maltose-6-phosphate hydrolase (EC 3.2.1.122), no gene assigned.
- Acetyl-CoA + Maltose <-> Acetyl-maltose + Coenzyme A in the cytosol. maltose O-acetyltransferase (EC 2.3.1.79), encoded by IS55_0622.
- Water + alpha,alpha-Trehalose 6-phosphate -> D-Glucose 6-phosphate + D-glucose in the cytosol. trehalose-6-phosphate hydrolase (EC 3.2.1.93), encoded by IS55_0008.